Common Pathway For Synthesis of Aromatic Compounds (DAHP synthase to chorismate) in Xylella fastidiosa 9a5c
Subsystem of Xylella_fastidiosa_9a5c_SEED_model (yw595/SEED), a genome-scale metabolic model of Xylella fastidiosa 9a5c. It holds 7 reactions and 8 genes.

1. Shikimate:NADP+ 5-oxidoreductase, EC 1.1.1.282
   NADP + Shikimate ⇌ NADPH + H+ + 3-Dehydroshikimate  (cytosol)
   Genes: peg.621

2. Phosphoenolpyruvate:D-erythrose-4-phosphate, EC 4.1.2.15
   H2O + Phosphoenolpyruvate + D-Erythrose4-phosphate → Phosphate + H+ + DAHP  (cytosol)
   Genes: (peg.2311) or (peg.26)

3. 2-Dehydro-3-deoxy-D-arabino-heptonate 7-phosphate phosphate-lyase, EC 4.2.3.4
   DAHP → Phosphate + H+ + 5-Dehydroquinate  (cytosol)
   Genes: peg.1330

4. 3-Dehydroquinate hydro-lyase, EC 4.2.1.10
   5-Dehydroquinate → H2O + 3-Dehydroshikimate  (cytosol)
   Genes: peg.47

5. ATP:shikimate 3-phosphotransferase, EC 2.7.1.71
   ATP + Shikimate ⇌ ADP + 3-phosphoshikimate  (cytosol)
   Genes: peg.1331

6. Phosphoenolpyruvate:3-phosphoshikimate, EC 2.5.1.19
   Phosphoenolpyruvate + 3-phosphoshikimate ⇌ Phosphate + H+ + 5-O--1-Carboxyvinyl-3-phosphoshikimate  (cytosol)
   Genes: peg.2310

7. 5-O-(1-Carboxyvinyl)-3-phosphoshikimate phosphate-lyase, EC 4.2.3.5
   5-O--1-Carboxyvinyl-3-phosphoshikimate → Phosphate + H+ + Chorismate  (cytosol)
   Genes: peg.1365